One subsystem of Path2Models BMID000000140343, a genome-scale metabolic model of Haemophilus influenzae (strain PittGG): 24 reactions and 23 genes.
The model assigns no subsystems; reactions are grouped by the KEGG pathway of their KEGG reaction, so a group may be only a fragment of its pathway. Arrows are two-way because the pipeline did not curate directions.

1. dihydrofolate:NAD+ oxidoreductase, EC 1.5.1.3
   H(+) + NADH(2-) + folate ⇌ dihydrofolate(2-) + NAD(+)  (intracellular)
   Genes: CGSHiGG_08055

2. 5,6,7,8-tetrahydrofolate:NAD+ oxidoreductase, EC 1.5.1.3
   H(+) + NADH(2-) + dihydrofolate(2-) ⇌ (6S)-5,6,7,8-tetrahydrofolate + NAD(+)  (intracellular)
   Genes: CGSHiGG_08055

3. 5,6,7,8-tetrahydrofolate:NAD+ oxidoreductase, EC 1.5.1.3
   2 H(+) + 2 NADH(2-) + folate ⇌ (6S)-5,6,7,8-tetrahydrofolate + 2 NAD(+)  (intracellular)
   Genes: CGSHiGG_08055

4. 5,6,7,8-tetrahydrofolate:NADP+ oxidoreductase, EC 1.5.1.3
   H(+) + dihydrofolate(2-) + NADPH ⇌ NADP(+) + (6S)-5,6,7,8-tetrahydrofolate  (intracellular)
   Genes: CGSHiGG_08055 or MetaCyc_GJA4_1414_MONOMER

5. dihydrofolate:NADP+ oxidoreductase, EC 1.5.1.3
   H(+) + NADPH + folate ⇌ dihydrofolate(2-) + NADP(+)  (intracellular)
   Genes: CGSHiGG_08055

6. 7,8-dihydropteroate:L-glutamate ligase (ADP-forming), EC 6.3.2.12, 6.3.2.17
   H(+) + dihydrofolate(2-) + ADP + phosphate ⇌ ATP + L-glutamate + 7,8-dihydropteroate  (intracellular)

7. 2-amino-4-hydroxy-6-hydroxymethyl-7,8-dihydropteridine-diphosphate:4-aminobenzoate 2-amino-4-hydroxydihydropteridine-6-methenyltransferase, EC 2.5.1.15
   2-Amino-4-hydroxy-6-hydroxymethyl-7,8-dihydropteridine diphosphate + 4-aminobenzoate ⇌ diphosphate(3-) + 7,8-dihydropteroate  (intracellular)
   Genes: CGSHiGG_01215 or MetaCyc_GJA4_210_MONOMER

8. 2-amino-4-hydroxy-6-hydroxymethyl-7,8-dihydropteridine:4-aminobenzoate 2-amino-4-hydroxydihydropteridine-6-methenyltransferase, EC 2.5.1.15
   H2O + 7,8-dihydropteroate ⇌ 4-aminobenzoate + 2-amino-6-(hydroxymethyl)-7,8-dihydropteridin-4-ol  (intracellular)
   Genes: CGSHiGG_01215

9. ATP:2-amino-4-hydroxy-6-hydroxymethyl-7,8-dihydropteridine 6'-pyrophosphotransferase, EC 2.7.6.3
   H(+) + 2-Amino-4-hydroxy-6-hydroxymethyl-7,8-dihydropteridine diphosphate + AMP ⇌ ATP + 2-amino-6-(hydroxymethyl)-7,8-dihydropteridin-4-ol  (intracellular)
   Genes: CGSHiGG_02835 or MetaCyc_GJA4_474_MONOMER

10. 2-amino-4-hydroxy-6-(D-erythro-1,2,3-trihydroxypropyl)-7,8-dihydropteridine glycolaldehyde-lyase, EC 4.1.2.25
   7,8-dihydroneopterin ⇌ glycolaldehyde + 2-amino-6-(hydroxymethyl)-7,8-dihydropteridin-4-ol  (intracellular)
   Genes: CGSHiGG_04115 or MetaCyc_GJA4_710_MONOMER

11. 4-amino-4-deoxychorismate pyruvate-lyase, EC 4.1.3.38
   H(+) + pyruvate + 4-aminobenzoate ⇌ 4-amino-4-deoxychorismate(1-)  (intracellular)
   Genes: CGSHiGG_09545

12. chorismate:L-glutamine aminotransferase, EC 2.6.1.85
   chorismate(2-) + L-glutamine zwitterion ⇌ 4-amino-4-deoxychorismate(1-) + L-glutamate  (intracellular)
   Genes: CGSHiGG_09550 or CGSHiGG_09555 or MetaCyc_GJA4_319_MONOMER or MetaCyc_GJA4_1660_MONOMER or MetaCyc_GJA4_1661_MONOMER

13. GTP 8,9-lyase (cyclic pyranopterin monophosphate-forming), EC 4.1.99.18
   H2O + GTP ⇌ diphosphate(3-) + cyclic pyranopterin monophosphate hydrate  (intracellular)
   Genes: CGSHiGG_02110 or CGSHiGG_02115

14. R09395
   cyclic pyranopterin monophosphate hydrate + 2 a sulfur acceptor ⇌ Molybdopterin  (intracellular)
   Genes: CGSHiGG_02100 or CGSHiGG_02105

15. R04638, EC 3.6.1.-, 3.6.1.n4
   H2O + 7,8-dihydroneopterin 3'-triphosphate(4-) ⇌ H(+) + diphosphate(3-) + 7,8-dihydroneopterin 3'-phosphate(2-)  (intracellular)

16. R04621, EC 3.6.1.-
   phosphate + 7,8-dihydroneopterin ⇌ 7,8-dihydroneopterin 3'-phosphate(2-) + H2O  (intracellular)

17. 5,6,7,8-tetrahydrofolate:NADP+ oxidoreductase, EC 1.5.1.3
   2 H(+) + 2 NADPH + folate ⇌ 2 NADP(+) + (6S)-5,6,7,8-tetrahydrofolate  (intracellular)
   Genes: CGSHiGG_08055

18. 7-aminomethyl-7-carbaguanine:NADP+ oxidoreductase, EC 1.7.1.13
   3 H(+) + 7-cyano-7-deazaguanine + 2 NADPH ⇌ 7-ammoniomethyl-7-deazaguanine + 2 NADP(+)  (intracellular)
   Genes: CGSHiGG_01500 or MetaCyc_GJA4_257_MONOMER

19. GTP 8,9-hydrolase, EC 3.5.4.16
   H(+) + H2O + GTP ⇌ Formamidopyrimidine nucleoside triphosphate  (intracellular)
   Genes: CGSHiGG_01120

20. formamidopyrimidine nucleoside triphosphate amidohydrolase, EC 3.5.4.16
   H2O + Formamidopyrimidine nucleoside triphosphate ⇌ 2 H(+) + formate + triaminopyrimidine triphosphate  (intracellular)
   Genes: CGSHiGG_01120

21. 2,5-Diaminopyrimidine nucleoside triphosphate mutase, EC 3.5.4.16
   H(+) + triaminopyrimidine triphosphate ⇌ 2,5-Diamino-6-(5'-triphosphoryl-3',4'-trihydroxy-2'-oxopentyl)- amino-4-oxopyrimidine  (intracellular)
   Genes: CGSHiGG_01120

22. 2-Amino-4-hydroxy-6-(erythro-1,2,3-trihydroxypropyl) dihydropteridine triphosphate hydrolase, EC 3.5.4.16
   H(+) + H2O + 7,8-dihydroneopterin 3'-triphosphate(4-) ⇌ 2,5-Diamino-6-(5'-triphosphoryl-3',4'-trihydroxy-2'-oxopentyl)- amino-4-oxopyrimidine  (intracellular)
   Genes: CGSHiGG_01120

23. 2-amino-4-hydroxy-6-(erythro-1,2,3-trihydroxypropyl) dihydropteridine triphosphate lyase, EC 4.2.3.12
   H(+) + triphosphate(4-) + 6-pyruvoyl-5,6,7,8-tetrahydropterin ⇌ H(+) + 7,8-dihydroneopterin 3'-triphosphate(4-)  (intracellular)
   Genes: CGSHiGG_09655 or MetaCyc_GJA4_1677_MONOMER

24. 7,8-dihydroneopterin 3'-triphosphate acetaldehyde-lyase (6-carboxy-5,6,7,8-tetrahydropterin and triphosphate-forming), EC 4.1.2.50
   H(+) + H2O + 7,8-dihydroneopterin 3'-triphosphate(4-) ⇌ 2 H(+) + 6-carboxy-5,6,7,8-tetrahydropterin + triphosphate(4-) + acetaldehyde  (intracellular)
   Genes: CGSHiGG_09655

Genes: CGSHiGG_08055, MetaCyc_GJA4_1414_MONOMER, CGSHiGG_09550, CGSHiGG_09555, MetaCyc_GJA4_319_MONOMER, MetaCyc_GJA4_1660_MONOMER, MetaCyc_GJA4_1661_MONOMER, CGSHiGG_09545, CGSHiGG_01215, MetaCyc_GJA4_210_MONOMER, CGSHiGG_02835, MetaCyc_GJA4_474_MONOMER, CGSHiGG_04115, MetaCyc_GJA4_710_MONOMER, CGSHiGG_01120, CGSHiGG_09655, MetaCyc_GJA4_1677_MONOMER, CGSHiGG_02110, CGSHiGG_02115, CGSHiGG_02100, CGSHiGG_02105, CGSHiGG_01500, MetaCyc_GJA4_257_MONOMER

Subsystem: Folate biosynthesis